One subsystem of AGORA2 Cutibacterium acnes HL110PA2, a genome-scale metabolic model of Cutibacterium acnes HL110PA2, version 2.01: 52 reactions and 28 genes.

1. dTDP-4-amino-4,6-dideoxy-D-glucose ammonia-lyase(dTDP-3-oxo-4,6-dideoxy-D-glucose-forming)
   dTDP-4-amino-4,6-dideoxy-D-galactose <=> dTDP-3-oxo-4,6-dideoxy-D-glucose + Ammonium  (cytosol)
   Genes: HMPREF9576_RS09920 or HMPREF9576_RS12765

2. R07384
   CMP + 2 H+ + Plasmenylethanolamine <=> 1-Alkenyl-2-acylglycerol + CDP-ethanolamine(1-)  (cytosol)
   Genes: HMPREF9576_RS05140 or WP_002513927.1
   MetaNetX MNXR17268

3. CDP-glycerol polyglycerophosphate glycerophosphotransferase
   N-Acetyl-beta-D-mannosaminyl-1,4-N-acetyl-D- glucosaminyldiphosphoundecaprenol + 45 CDPglycerol <=> 45 CMP + 45 H+ + Prenol-45n teichoic acid  (cytosol)
   MetaNetX MNXR28650

4. D-alanine-polyphosphoribitol ligase
   45 D-alanine + 45 ATP + Prenol-45n teichoic acid => 45 AMP + 45 H2O + 45 Diphosphate + Prenol-45n teichoic acid-alanine substituted  (cytosol)
   MetaNetX MNXR28649

5. Teichoic acid D-alanine substituted export
   Peptidoglycan polymer (n-1 subunits) + Prenol-45n teichoic acid-alanine substituted <=> glycerol teichoic acid (n=45), linked, D-ala substituted + Undecaprenyl phosphate  (cytosol)
   MetaNetX MNXR28654

6. UDP-N-acetylglucosamine:undecaprenylphosphate N-acetylglucosamine -1-phosphate transferase, EC 2.7.8.33
   UDP-N-acetyl-alpha-D-glucosamine(2-) + Undecaprenyl phosphate => UMP + Undecaprenyl diphospho N-acetyl-glucosamine  (cytosol)
   Genes: HMPREF9576_RS02820
   MetaNetX MNXR81467

7. Minor teichoic acid synthesis (n=30)
   H2O + 30 UDP-N-acetyl-D-galactosamine(2-) + 30 UDPglucose <=> minor teichoic acid (acetylgalactosamine glucose phosphate, n=30) + 30 UDP + 30 UMP  (cytosol)
   MetaNetX MNXR84311

8. phospho-N-acetylmuramoyl-pentapeptide-transferase (gamma-glutamate), EC 2.7.8.13
   UDP-N-acetylmuramoyl-L-alanyl-gamma-D-glutamyl-L-lysyl-D-alanyl-D-alanine + Undecaprenyl phosphate => Undecaprenyl-diphospho-N-acetylmuramoyl-L-alanyl-gamma-D-glutamyl-L-lysyl-D-alanyl-D-alanine + UMP  (cytosol)
   Genes: WP_002513927.1 or HMPREF9576_RS05140
   MetaNetX MNXR55822

9. UDP-N-acetylglucosamine-N-acetylmuramyl-(pentapeptide)pyrophosphoryl-undecaprenol N-acetylglucosamine transferase, EC 2.4.1.227
   Undecaprenyl-diphospho-N-acetylmuramoyl-L-alanyl-gamma-D-glutamyl-L-lysyl-D-alanyl-D-alanine + UDP-N-acetyl-alpha-D-glucosamine(2-) => H+ + Undecaprenyl-diphospho-N-acetylmuramoyl-(N-acetylglucosamine)-L-alanyl-gamma-D-glutamyl-L-lysyl-D-alanyl-D-alanine + UDP  (cytosol)
   Genes: (WP_002515244.1 or HMPREF9576_RS05125) or WP_002542071.1
   MetaNetX MNXR55984

10. glutamine synthetase (uaaGgla), EC 6.3.1.2
   ATP + Ammonium + Undecaprenyl-diphospho-N-acetylmuramoyl-(N-acetylglucosamine)-L-alanyl-gamma-D-glutamyl-L-lysyl-D-alanyl-D-alanine => ADP + H+ + phosphate + Undecaprenyl-diphospho-N-acetylmuramoyl-(N-acetylglucosamine)-L-alanyl-D-isoglutaminyl-L-lysyl-D-alanyl-D-alanine  (cytosol)
   Genes: HMPREF9576_RS05595 or HMPREF9576_RS05560
   MetaNetX MNXR83020

11. phospho-N-acetylmuramoyl-pentapeptide-transferase (meso-2,6-diaminopimelate), EC 2.7.8.13
   Undecaprenyl phosphate + UDP-N-acetylmuramoyl-L-alanyl-D-glutamyl-meso-2,6-diaminopimeloyl-D-alanyl-D-alanine => Undecaprenyl-diphospho-N-acetylmuramoyl-L-alanyl-D-glutamyl-meso-2,6-diaminopimeloyl-D-alanyl-D-alanine + UMP  (cytosol)
   Genes: WP_002513927.1 or HMPREF9576_RS05140
   MetaNetX MNXR4101

12. UDP-N-acetylglucosamine-N-acetylmuramyl-(pentapeptide)pyrophosphoryl-undecaprenol N-acetylglucosamine transferase, EC 2.4.1.227
   UDP-N-acetyl-alpha-D-glucosamine(2-) + Undecaprenyl-diphospho-N-acetylmuramoyl-L-alanyl-D-glutamyl-meso-2,6-diaminopimeloyl-D-alanyl-D-alanine => H+ + Undecaprenyl-diphospho-N-acetylmuramoyl-(N-acetylglucosamine)-L-ala-D-glu-meso-2,6-diaminopimeloyl-D-ala-D-ala + UDP  (cytosol)
   Genes: (WP_002515244.1 or HMPREF9576_RS05125) or WP_002542071.1
   MetaNetX MNXR55985

13. glutamine synthetase (uaagmda), EC 6.3.1.2
   ATP + Ammonium + Undecaprenyl-diphospho-N-acetylmuramoyl-(N-acetylglucosamine)-L-ala-D-glu-meso-2,6-diaminopimeloyl-D-ala-D-ala => ADP + H+ + phosphate + Undecaprenyl-diphospho-N-acetylmuramoyl-(N-acetylglucosamine)-L-alanyl-D-glutaminyl-meso-2,6-diaminopimeloyl-D-alanyl-D-alanine  (cytosol)
   Genes: HMPREF9576_RS05595 or HMPREF9576_RS05560
   MetaNetX MNXR83021

14. Peptidoglycan subunit synthesis
   Peptidoglycan polymer (n-1 subunits) + H+ + Undecaprenyl-diphospho-N-acetylmuramoyl-(N-acetylglucosamine)-L-ala-D-glu-meso-2,6-diaminopimeloyl-D-ala-D-ala => Peptidoglycan polymer (n subunits) + CO2 + Undecaprenyl diphosphate  (cytosol)
   Genes: HMPREF9576_RS10885 or HMPREF9576_RS08445
   MetaNetX MNXR67415

15. undecaprenyl-diphosphatase, EC 3.6.1.27
   H2O + Undecaprenyl diphosphate => H+ + phosphate + Undecaprenyl phosphate  (cytosol)
   Genes: WP_002516473.1 or HMPREF9576_RS09530
   MetaNetX MNXR55989

16. Teichoic acid glucose substituted export
   Peptidoglycan polymer (n-1 subunits) + Prenol-45n teichoic acid-glucose substituted <=> glycerol teichoic acid (n=45), linked, glucose substituted + Undecaprenyl phosphate  (cytosol)
   MetaNetX MNXR28653

17. Teichoic acid unsubstituted export
   Peptidoglycan polymer (n-1 subunits) + Prenol-45n teichoic acid <=> glycerol teichoic acid (n=45), linked, unsubstituted + Undecaprenyl phosphate  (cytosol)
   MetaNetX MNXR28652

18. Polyglycerol-phosphate alpha-glucosyltransferase
   Prenol-45n teichoic acid + 45 UDPglucose <=> 45 H+ + Prenol-45n teichoic acid-glucose substituted + 45 UDP  (cytosol)
   MetaNetX MNXR80491

19. Ethanolamine ammonia-lyase, EC 4.3.1.7
   Ethanolamine => Acetaldehyde + Ammonium  (cytosol)
   Genes: WP_002514433.1 or HMPREF9576_RS08610
   Rhea 15316; KEGG R00749; MetaNetX MNXR97968

20. glucosamine-1-phosphate N-acetyltransferase, EC 2.3.1.157
   Acetyl-CoA + D-Glucosamine 1-phosphate => N-Acetyl-D-glucosamine 1-phosphate + CoA + H+  (cytosol)
   Genes: 765078.3.1057_5_4.peg or 765078.3.1485_5_4.peg
   MetaNetX MNXR2417

21. glutamine synthetase (uaaAgld), EC 6.3.1.2
   ATP + Ammonium + Undecaprenyl-diphospho-N-acetylmuramoyl-(N-acetylglucosamine)-L-alanyl-D-glutamyl-L-lysyl-D-alanyl-D-alanine => ADP + H+ + phosphate + Undecaprenyl-diphospho-N-acetylmuramoyl-(N-acetylglucosamine)-L-alanyl-D-glutaminyl-L-lysyl-D-alanyl-D-alanine  (cytosol)
   Genes: HMPREF9576_RS05560 or HMPREF9576_RS05595
   MetaNetX MNXR83019

22. isoheptadecanoyl-UDP-glucosyltransferase (monoglucosyl)
   1,2-Diisoheptadecanoyl-sn-glycerol + UDPglucose <=> H+ + Monoglucosyl-1,2 diisoheptadecanoylglycerol + UDP  (cytosol)
   MetaNetX MNXR80528

23. isoheptadecanoyl-UDP-glucosyltransferase (diglucosyl)
   Monoglucosyl-1,2 diisoheptadecanoylglycerol + UDPglucose <=> Diglucosyl-1,2 diisoheptadecanoylglycerol + H+ + UDP  (cytosol)
   MetaNetX MNXR80519

24. isoheptadecanoyl-lipoteichoic acid synthesis (n=24), linked, unsubstituted, EC 2.7.8.12
   24 CDPglycerol + Diglucosyl-1,2 diisoheptadecanoylglycerol <=> 24 CMP + 24 H+ + Isoheptadecanoyllipoteichoic acid (n=24), linked, unsubstituted  (cytosol)
   MetaNetX MNXR28749

25. Isoheptadecanoyl-lipoteichoic acid synthesis n=24 linked glucose substituted
   Isoheptadecanoyllipoteichoic acid (n=24), linked, unsubstituted + 24 UDPglucose <=> 24 H+ + Isoheptadecanoyllipoteichoic acid (n=24), linked, glucose substituted + 24 UDP  (cytosol)
   MetaNetX MNXR80537

26. Isoheptadecanoyl-lipoteichoic acid synthesis n=24 unlinked D-alanine substituted
   24 D-alanine + 24 ATP + Isoheptadecanoyllipoteichoic acid (n=24), linked, unsubstituted => 24 AMP + 24 H2O + Isoheptadecanoyllipoteichoic acid (n=24), linked, D-alanine substituted + 24 Diphosphate  (cytosol)
   MetaNetX MNXR28776

27. isoheptadecanoyl-lipoteichoic acid synthesis (n=24), linked, N-acetylglucosamine substituted, EC 2.7.8.-
   Isoheptadecanoyllipoteichoic acid (n=24), linked, unsubstituted + 24 UDP-N-acetyl-alpha-D-glucosamine(2-) <=> 24 H+ + Isoheptadecanoyllipoteichoic acid (n=24), linked, N-acetyl-D-glucosamine + 24 UDP  (cytosol)
   Genes: HMPREF9576_RS02820
   MetaNetX MNXR67457

28. phosphoglucosamine mutase, EC 5.4.2.10
   D-Glucosamine 1-phosphate <=> D-Glucosamine 6-phosphate  (cytosol)
   Genes: 765078.3.2375_3.peg
   MetaNetX MNXR4183

29. Stearoyl-UDP-glucosyltransferase monoglucosyl
   1,2-Diacyl-sn-glycerol (dioctadecanoyl, n-C18:0) + UDPglucose => H+ + Monoglucosyl-1,2 distearoylglycerol + UDP  (cytosol)
   MetaNetX MNXR94335

30. Stearoyl-UDP-glucosyltransferase diglucosyl
   Monoglucosyl-1,2 distearoylglycerol + UDPglucose => Diglucosyl-1,2 distearoylglycerol + H+ + UDP  (cytosol)
   MetaNetX MNXR80518

31. stearoyl-lipoteichoic acid synthesis (n=24), linked, unsubstituted, EC 2.7.8.12
   24 CDPglycerol + Diglucosyl-1,2 distearoylglycerol <=> 24 CMP + 24 H+ + Stearoyllipoteichoic acid (n=24), linked, unsubstituted  (cytosol)
   MetaNetX MNXR28748

32. Stearoyl-lipoteichoic acsd synthesis n=24 linked glucose substituted
   Stearoyllipoteichoic acid (n=24), linked, unsubstituted + 24 UDPglucose <=> 24 H+ + Stearoyllipoteichoic acid (n=24), linked, glucose substituted + 24 UDP  (cytosol)
   MetaNetX MNXR80536

33. Stearoyl-lipoteichoic acid synthesis n=24 unlinked D-alanine substituted
   24 D-alanine + 24 ATP + Stearoyllipoteichoic acid (n=24), linked, unsubstituted => 24 AMP + 24 H2O + 24 Diphosphate + Stearoyllipoteichoic acid (n=24), linked, D-alanine substituted  (cytosol)
   MetaNetX MNXR28775

34. stearoyl-lipoteichoic acid synthesis (n=24), linked, N-acetylglucosamine substituted, EC 2.7.8.-
   Stearoyllipoteichoic acid (n=24), linked, unsubstituted + 24 UDP-N-acetyl-alpha-D-glucosamine(2-) <=> 24 H+ + Stearoyllipoteichoic acid (n=24), linked, N-acetyl-D-glucosamine + 24 UDP  (cytosol)
   Genes: HMPREF9576_RS02820
   MetaNetX MNXR67456

35. anteisoheptadecanoyl-lipoteichoic acid synthesis (n=24), linked, unsubstituted, EC 2.7.8.12
   24 CDPglycerol + Diglucosyl-1,2 dianteisoheptadecanoylglycerol <=> Anteisoheptadecanoyllipoteichoic acid (n=24), linked, unsubstituted + 24 CMP + 24 H+  (cytosol)
   MetaNetX MNXR28750

36. Anteisoheptadecanoyl-lipoteichoic acid synthesis n=24 linked glucose substituted
   Anteisoheptadecanoyllipoteichoic acid (n=24), linked, unsubstituted + 24 UDPglucose <=> Anteisoheptadecanoyllipoteichoic acid (n=24), linked, glucose substituted + 24 H+ + 24 UDP  (cytosol)
   MetaNetX MNXR80538

37. Anteisoheptadecanoyl-lipoteichoic acid synthesis n=24 unlinked D-alanine substituted
   Anteisoheptadecanoyllipoteichoic acid (n=24), linked, unsubstituted + 24 D-alanine + 24 ATP => Anteisoheptadecanoyllipoteichoic acid (n=24), linked, D-alanine substituted + 24 AMP + 24 H2O + 24 Diphosphate  (cytosol)
   MetaNetX MNXR28777

38. anteisoheptadecanoyl-lipoteichoic acid synthesis (n=24), linked, N-acetylglucosamine substituted, EC 2.7.8.-
   Anteisoheptadecanoyllipoteichoic acid (n=24), linked, unsubstituted + 24 UDP-N-acetyl-alpha-D-glucosamine(2-) <=> Anteisoheptadecanoyllipoteichoic acid (n=24), linked, N-acetyl-D-glucosamine + 24 H+ + 24 UDP  (cytosol)
   Genes: HMPREF9576_RS02820
   MetaNetX MNXR67458

39. myristoyl-lipoteichoic acid synthesis (n=24), linked, N-acetylglucosamine substituted, EC 2.7.8.-
   Myristoyllipoteichoic acid (n=24), linked, unsubstituted + 24 UDP-N-acetyl-alpha-D-glucosamine(2-) <=> 24 H+ + Myristoyllipoteichoic acid (n=24), linked, N-acetyl-D-glucosamine + 24 UDP  (cytosol)
   Genes: HMPREF9576_RS02820
   MetaNetX MNXR67455

40. palmitoyl-lipoteichoic acid synthesis (n=24), linked, N-acetylglucosamine substituted, EC 2.7.8.-
   Palmitoyllipoteichoic acid (n=24), linked, unsubstituted + 24 UDP-N-acetyl-alpha-D-glucosamine(2-) <=> 24 H+ + Palmitoyllipoteichoic acid (n=24), linked, N-acetyl-D-glucosamine + 24 UDP  (cytosol)
   Genes: HMPREF9576_RS02820
   MetaNetX MNXR67454

41. anteisopentadecanoyl-lipoteichoic acid synthesis (n=24), linked, N-acetylglucosamine substituted, EC 2.7.8.-
   Anteisopentadecanoyllipoteichoic acid (n=24), linked, unsubstituted + 24 UDP-N-acetyl-alpha-D-glucosamine(2-) <=> Anteisopentadecanoyllipoteichoic acid (n=24), linked, N-acetyl-D-glucosamine + 24 H+ + 24 UDP  (cytosol)
   Genes: HMPREF9576_RS02820
   MetaNetX MNXR67461

42. isotetradecanoyl-lipoteichoic acid synthesis (n=24), linked, N-acetylglucosamine substituted, EC 2.7.8.-
   Isotetradecanoyllipoteichoic acid (n=24), linked, unsubstituted + 24 UDP-N-acetyl-alpha-D-glucosamine(2-) <=> 24 H+ + Isotetradecanoyllipoteichoic acid (n=24), linked, N-acetyl-D-glucosamine + 24 UDP  (cytosol)
   Genes: HMPREF9576_RS02820
   MetaNetX MNXR67459

43. isopentadecanoyl-lipoteichoic acid synthesis (n=24), linked, N-acetylglucosamine substituted, EC 2.7.8.-
   Isopentadecanoyllipoteichoic acid (n=24), linked, unsubstituted + 24 UDP-N-acetyl-alpha-D-glucosamine(2-) <=> 24 H+ + Isopentadecanoyllipoteichoic acid (n=24), linked, N-acetyl-D-glucosamine + 24 UDP  (cytosol)
   Genes: HMPREF9576_RS02820
   MetaNetX MNXR67460

44. isohexadecanoyl-lipoteichoic acid synthesis (n=24), linked, N-acetylglucosamine substituted, EC 2.7.8.-
   Isohexadecanoyllipoteichoic acid (n=24), linked, unsubstituted + 24 UDP-N-acetyl-alpha-D-glucosamine(2-) <=> 24 H+ + Isohexadecanoyllipoteichoic acid (n=24), linked, N-acetyl-D-glucosamine + 24 UDP  (cytosol)
   Genes: HMPREF9576_RS02820
   MetaNetX MNXR67462

45. UDP-N-acetylenolpyruvoylglucosamine reductase, EC 1.1.1.158
   H+ + NADPH + UDP-N-acetyl-3-O-(1-carboxyvinyl)-D-glucosamine => NADP+ + UDP-N-acetylmuramate  (cytosol)
   Genes: HMPREF9576_RS06195 or WP_002526486.1
   MetaNetX MNXR55988

46. UDP-N-acetylmuramoyl-L-alanine synthetase, EC 6.3.2.8
   L-alanine + ATP + UDP-N-acetylmuramate => ADP + H+ + phosphate + UDP-N-acetylmuramoyl-L-alanine  (cytosol)
   Genes: HMPREF9576_RS05120 or WP_002515672.1
   MetaNetX MNXR55986

47. UDP-N-acetylmuramoyl-L-alanyl-D-glutamate synthetase, EC 6.3.2.9
   ATP + D-Glutamate + UDP-N-acetylmuramoyl-L-alanine => ADP + H+ + phosphate + UDP-N-acetylmuramoyl-L-alanyl-D-glutamate  (cytosol)
   Genes: HMPREF9576_RS05135
   MetaNetX MNXR5205

48. UDP-N-acetylmuramoyl-L-alanyl-D-glutamate:L-lysine ligase
   ATP + L-lysine + UDP-N-acetylmuramoyl-L-alanyl-D-glutamate <=> ADP + H+ + phosphate + UDP-N-acetylmuramoyl-L-alanyl-alpha-D-glutamyl-L-lysine  (cytosol)
   Genes: HMPREF9576_RS06565 or WP_075260778.1

49. UDP-N-acetylmuramoyl-L-alanyl-D-glutamyl-meso-2,6-diaminopimelate synthetase, EC 6.3.2.13
   meso-2,6-Diaminoheptanedioate + ATP + UDP-N-acetylmuramoyl-L-alanyl-D-glutamate => ADP + H+ + phosphate + UDP-N-acetylmuramoyl-L-alanyl-D-gamma-glutamyl-meso-2,6-diaminopimelate  (cytosol)
   Genes: HMPREF9576_RS05150
   MetaNetX MNXR5186

50. UDP-N-acetylmuramoyl-L-alanyl-D-glutamyl-meso-2,6-diaminopimeloyl-D-alanyl-D-alanine synthetase, EC 6.3.2.15
   D-Alanyl-D-alanine + ATP + UDP-N-acetylmuramoyl-L-alanyl-D-gamma-glutamyl-meso-2,6-diaminopimelate => ADP + H+ + phosphate + UDP-N-acetylmuramoyl-L-alanyl-D-glutamyl-meso-2,6-diaminopimeloyl-D-alanyl-D-alanine  (cytosol)
   MetaNetX MNXR5251

51. Undecaprenyl diphosphate synthase, EC 2.5.1.31
   Farnesyl diphosphate + 8 Isopentenyl diphosphate => 8 Diphosphate + Undecaprenyl diphosphate  (cytosol)
   MetaNetX MNXR55990

52. URFGTT, EC 2.1.1.-
   2-Octaprenyl-6-methoxy-1,4-benzoquinone + S-Adenosyl-L-methionine => 2-Octaprenyl-3-methyl-6-methoxy-1,4-benzoquinone + S-Adenosyl-L-homocysteine + H+  (cytosol)
   Genes: 765078.3.681_13.peg
   MetaNetX MNXR56039

Genes: HMPREF9576_RS02820, HMPREF9576_RS09920, HMPREF9576_RS12765, HMPREF9576_RS06565, WP_075260778.1, HMPREF9576_RS05140, WP_002513927.1, WP_002514433.1, HMPREF9576_RS08610, 765078.3.1057_5_4.peg, 765078.3.1485_5_4.peg, HMPREF9576_RS05560, HMPREF9576_RS05595, HMPREF9576_RS10885, HMPREF9576_RS08445, 765078.3.2375_3.peg, HMPREF9576_RS05150, WP_002515244.1, HMPREF9576_RS05125, WP_002542071.1, HMPREF9576_RS05135, HMPREF9576_RS05120, WP_002515672.1, HMPREF9576_RS06195, WP_002526486.1, WP_002516473.1, HMPREF9576_RS09530, 765078.3.681_13.peg

Subsystem: Cell wall biosynthesis